Homo sapiens (RyanYip-Kat/scCompass): Urea cycle/amino group metabolism
Organism: Homo sapiens
25 reactions and 20 genes.

1. Acetylornithine deacetylase, EC 3.5.1.14, 3.5.1.16
   N2-Acetyl-L-ornithine + H2O → Acetate + Ornithine  (cytosol)
   Genes: ACY1

2. Glycine amidinotransferase (c), EC 2.1.4.1
   L-Arginine + Glycine ⇌ Gudac c + Ornithine  (cytosol)
   Genes: GATM

3. Guanidinoacetate N-methyltransferase (c), EC 2.1.1.2
   S-Adenosyl-L-methionine + Gudac c ⇌ S-Adenosyl-L-homocysteine + Creat c + H+  (cytosol)
   Genes: GAMT or GAMT

4. ATP Creatine kinase (c), EC 2.7.3.2
   ATP + Creat c ⇌ ADP + Pcreat c  (cytosol)
   Genes: (CKM and CKB) or CKB or CKM

5. Creatinine synthase
   Pcreat c → Crtn c + H+ + Phosphate  (cytosol)

6. Creatine transport to/from mitochondria via diffusion
   Creat c [cytosol] → Creat c [mitochondria]

7. ATP Creatine kinase, EC 2.7.3.2
   ATP + Creat c ⇌ ADP + Pcreat c  (mitochondria)
   Genes: CKMT1B or CKMT2

8. Phosphocreatine transport to/from mitochondria via diffusion
   Pcreat c [mitochondria] → Pcreat c [cytosol]

9. Ornithine Decarboxylase, EC 4.1.1.17
   H+ + Ornithine → CO2 + Putrescine  (cytosol)
   Genes: ODC1

10. Spermidine synthase, EC 2.5.1.16
   S-Adenosylmethioninamine + Putrescine → 5-Methylthioadenosine + H+ + Spermidine  (cytosol)
   Genes: SRM

11. Spermine synthase, EC 2.5.1.16, 2.5.1.22
   S-Adenosylmethioninamine + Spermidine → 5-Methylthioadenosine + H+ + Spermine  (cytosol)
   Genes: SMS

12. N acetyl g glutamyl phosphate reductase  irreversible  mitochondrial, EC 1.2.1.38
   N-Acetyl-L-glutamyl 5-phosphate + H+ + NADPH → N-Acetyl-L-glutamate 5-semialdehyde + NADP+ + Phosphate  (mitochondria)
   Genes: ALDH18A1

13. Arginase, EC 3.5.3.1
   L-Arginine + H2O → Ornithine + Urea  (cytosol)
   Genes: ARG1

14. Urea transport via diffusion
   Urea [cytosol] ⇌ Urea [mitochondria]
   Genes: AQP9

15. Arginase (m), EC 3.5.3.1
   L-Arginine + H2O → Ornithine + Urea  (mitochondria)
   Genes: ARG2

16. Ornithine carbamoyltransferase, irreversible, EC 2.1.3.3
   Carbamoyl phosphate + Ornithine → L-Citrulline + H+ + Phosphate  (mitochondria)
   Genes: OTC

17. L-Ornithine:2-oxo-acid aminotransferase, EC 2.6.1.13
   2-Oxoglutarate + Ornithine ⇌ L-Glutamate 5-semialdehyde + L-Glutamate  (mitochondria)
   Genes: OAT

18. N acteylglutamate synthase  mitochondrial, EC 2.3.1.1
   Acetyl-CoA + L-Glutamate → N-Acetyl-L-glutamate + CoA + H+  (mitochondria)
   Genes: NAGS

19. Glutamate 5-kinase (m), EC 2.7.2.11
   ATP + L-Glutamate → ADP + L-Glutamate 5-phosphate  (mitochondria)
   Genes: ALDH18A1

20. Glutamate-5-semialdehyde dehydrogenase, mitochondria, EC 1.2.1.41
   L-Glutamate 5-phosphate + H+ + NADPH → L-Glutamate 5-semialdehyde + NADP+ + Phosphate  (mitochondria)
   Genes: ALDH18A1

21. L-glutamate 5-semialdehyde dehydratase (spontaneous)
   L-Glutamate 5-semialdehyde → 1-Pyrroline-5-carboxylate + H2O + H+  (cytosol)

22. Pyrroline-5-carboxylate reductase, EC 1.5.1.2
   1-Pyrroline-5-carboxylate + 2 H+ + NADPH → NADP+ + L-Proline  (cytosol)
   Genes: PYCR2 or PYCR3

23. Pyrroline-5-carboxylate reductase(nadh), EC 1.5.1.2, 1.5.99.8
   1-Pyrroline-5-carboxylate + 2 H+ + NADH → NAD+ + L-Proline  (cytosol)
   Genes: PYCR2 or PYCR3

24. HCO3 equilibration reaction, EC 4.2.1.1
   CO2 + H2O ⇌ H+ + Bicarbonate  (mitochondria)

25. Sarcosine dehydrogenase (m)
   FAD + Sarcosine + 5,6,7,8-Tetrahydrofolate → FADH2 + Glycine + 5,10-Methylenetetrahydrofolate  (mitochondria)
   Genes: SARDH

Genes: NAGS, ACY1, ALDH18A1, ARG1, ARG2, CKMT1B, CKMT2, CKM, CKB, GAMT, GATM, OTC, ODC1, OAT, PYCR2, PYCR3, SARDH, SRM, SMS, AQP9